AGORA2 Bacillus cereus ATCC 10987: Fluorobenzoate degradation
Organism: Bacillus cereus ATCC 10987
3 reactions and 1 gene.

1. 3-fluorocyclohexadiene-cis,cis-1,2-diol-1-carboxylate:NAD+oxidoreductase (decarboxylating) (3FCHDCOR)
   3-Fluorocyclohexadiene-cis,cis-1,2-diol-1-carboxylate + Nicotinamide adenine dinucleotide => 3-Fluorocatechol + Carbon dioxide + Nicotinamide adenine dinucleotide - reduced  (cytosol)
   Genes: WP_001048422.1

2. 4-fluorocyclohexadiene-cis,cis-1,2-diol-1-carboxylate:NAD+oxidoreductase (decarboxylating) (4FCHDCOR)
   4-Fluorocyclohexadiene-cis,cis-1,2-diol-1-carboxylate + Nicotinamide adenine dinucleotide <=> 4-Fluorocatechol + Carbon dioxide + Nicotinamide adenine dinucleotide - reduced  (cytosol)
   Genes: WP_001048422.1

3. 5-Fluorocyclohexadiene-cis,cis-1,2-diol-1-carboxylate:NAD+oxidoreductase (decarboxylating) (5FCHDCOR)
   5-Fluorocyclohexadiene-cis,cis-1,2-diol-1-carboxylate + Nicotinamide adenine dinucleotide <=> 4-Fluorocatechol + Carbon dioxide + Nicotinamide adenine dinucleotide - reduced  (cytosol)
   Genes: WP_001048422.1